Pantothenate and coa biosynthesis in Saccharomyces cerevisiae S288C
Subsystem of The Consensus Genome-Scale Metabolic Model of Yeast (hongzhonglu/digital_cell_course), a genome-scale metabolic model of Saccharomyces cerevisiae S288C. It holds 9 reactions and 10 genes.

1. 2-dehydropantoate 2-reductase, EC 1.1.1.169
   2-dehydropantoate + H+ + NADPH -> (R)-pantoate + NADP(+)  (cytoplasm)
   Genes: PAN5

2. pantothenate synthase, EC 6.3.2.1
   (R)-pantoate + ATP + beta-alanine -> (R)-pantothenate + AMP + diphosphate + H+  (cytoplasm)
   Genes: PAN6

3. pantothenate kinase, EC 2.7.1.33
   (R)-pantothenate + ATP -> (R)-4'-phosphopantothenic acid + ADP + H+  (cytoplasm)
   Genes: CAB1

4. phosphopantothenate-cysteine ligase, EC 6.3.2.5
   (R)-4'-phosphopantothenic acid + CTP + L-cysteine -> CMP + diphosphate + H+ + N-[(R)-4-phosphonopantothenoyl]-L-cysteine  (cytoplasm)
   Genes: CAB2

5. phosphopantothenoylcysteine decarboxylase, EC 4.1.1.36
   H+ + N-[(R)-4-phosphonopantothenoyl]-L-cysteine -> carbon dioxide + pantetheine 4'-phosphate  (cytoplasm)
   Genes: CAB3 and SIS2 and VHS3

6. pantetheine-phosphate adenylyltransferase, EC 2.7.7.3
   ATP + H+ + pantetheine 4'-phosphate -> 3'-dephospho-CoA + diphosphate  (cytoplasm)
   Genes: CAB4
   Evidence: PMID 19266201

7. dephospho-CoA kinase
   3'-dephospho-CoA + ATP -> ADP + coenzyme A + H+  (cytoplasm)
   Genes: CAB5

8. 3-methyl-2-oxobutanoate hydroxymethyltransferase, EC 2.1.2.11
   3-methyl-2-oxobutanoate + 5,10-methylenetetrahydrofolate + H2O -> 2-dehydropantoate + THF  (mitochondrion)
   Genes: ECM31

9. panthetheine-phosphate adenylyltransferase
   ATP + H+ + pantetheine 4'-phosphate -> 3'-dephospho-CoA + diphosphate  (mitochondrion)

Genes: PAN5, ECM31, CAB4, CAB1, PAN6, CAB2, CAB3, SIS2, VHS3, CAB5